Lactobacillus zeae DSM 20178 = KCTC 3804 (Tjmoutinho/Lactobacillus): Glycerophospholipid metabolism
Organism: Lacticaseibacillus zeae DSM 20178 = KCTC 3804
10 reactions and 8 genes.
The model file names no subsystems; reactions are grouped by the subsystem or pathway that their identifiers have in BiGG, VMH, KEGG or MetaCyc, so a group may be only a fragment of its pathway.

- H2O + Glycerophosphocholine → H+ + Glycerol-3-phosphate + Choline in the cytosol. sn-Glycero-3-phosphocholine glycerophosphohydrolase (EC 3.1.4.2, 3.1.4.46), encoded by 1423816_._3_._peg_._1774 or 1423816_._3_._peg_._2962.
- NADP + Glycerol-3-phosphate ⇌ NADPH + H+ + Glycerone-phosphate in the cytosol. sn-Glycerol-3-phosphate:NADP+ 2-oxidoreductase (EC 1.1.1.94), encoded by 1423816_._3_._peg_._2144 or 1423816_._3_._peg_._2144.
- NAD + Glycerol-3-phosphate ⇌ NADH + H+ + Glycerone-phosphate in the cytosol. sn-Glycerol-3-phosphate:NAD+ 2-oxidoreductase (EC 1.1.1.8, 1.1.1.94), encoded by 1423816_._3_._peg_._2144 or 1423816_._3_._peg_._2144.
- Glycerone-phosphate + Acyl-CoA ⇌ CoA + Acylglycerone phosphate in the cytosol. Acyl-CoA:glycerone-phosphate O-acyltransferase (EC 2.3.1.42), encoded by 1423816_._3_._peg_._1160.
- FAD + H+ + Glycerol-3-phosphate ⇌ Glycerone-phosphate + FADH2 in the cytosol. sn-Glycerol-3-phosphate:(acceptor) 2-oxidoreductase (EC 1.1.5.3, 1.1.99.5), encoded by 1423816_._3_._peg_._2702.
- H2O + Glycerophosphoethanolamine ⇌ H+ + Glycerol-3-phosphate + Aminoethanol in the cytosol. sn-Glycero-3-phosphoethanolamine glycerophosphohydrolase (EC 3.1.4.2, 3.1.4.46), encoded by 1423816_._3_._peg_._1774 or 1423816_._3_._peg_._2962.
- CTP + Glycerol-3-phosphate → PPi + CDPglycerol in the cytosol. CTP:sn-glycerol-3-phosphate cytidylyltransferase (EC 2.7.7.39), no gene assigned.
- Aminoethanol ⇌ NH3 + Acetaldehyde in the cytosol. ethanolamine ammonia-lyase (acetaldehyde-forming) (EC 4.3.1.7), encoded by 1423816_._3_._peg_._2739.
- ATP + Choline ⇌ ADP + H+ + Phosphocholine in the cytosol. ATP:choline phosphotransferase (EC 2.7.1.32), encoded by 1423816_._3_._peg_._233.
- CTP + Phosphoethanolamine ⇌ PPi + CDPethanolamine in the cytosol. CTP:ethanolamine-phosphate cytidylyltransferase (EC 2.7.7.14), encoded by 1423816_._3_._peg_._45.

Genes: 1423816_._3_._peg_._2739, 1423816_._3_._peg_._2144, 1423816_._3_._peg_._1774, 1423816_._3_._peg_._2962, 1423816_._3_._peg_._45, 1423816_._3_._peg_._233, 1423816_._3_._peg_._1160, 1423816_._3_._peg_._2702